One subsystem of 1496.3082.PATRIC.KEGGprot.bhi (csbl/cdifficile_diet_interactions), a genome-scale metabolic model of an organism or community that the file does not name: 7 reactions and 16 genes.
The model file names no subsystems; reactions are grouped by the subsystem or pathway that their identifiers have in BiGG, VMH, KEGG or MetaCyc, so a group may be only a fragment of its pathway.
Identifiers like cni:Calni_0776 are KEGG genes, often of other species, which seem to stand in for this genome's matching genes.

reaction | equation | compartment | EC | gene rule | PMID
Butanoyl-Coa:Phosphate Butanoyltransferase | Butyryl-CoA + Phosphate <=> Butanoylphosphate + CoA | cytosol | 2.3.1.19 | cni:Calni_0776 or cdf:CD630_07150 or cdf:CD630_24250 or ddf:DEFDS_1240 or cdf:CD630_01120 | -
Atp:Butanoate 1-Phosphotransferase | Butyrate + ATP <=> ADP + Butanoylphosphate | cytosol | 2.7.2.7 | cdf:CD630_24260 or cdf:CD630_01130 or cdf:CD630_23790 | -
Vinylacetyl-CoA delta3-delta2-isomerase | 3-Butenoyl-CoA <=> Crotonyl-CoA | cytosol | 5.3.3.3 | cdf:CD630_23410 | -
Succinate-Semialdehyde:Nadp+ Oxidoreductase (Coa-Acylating) | NADPH + H+ + Succinyl-CoA <=> NADP + CoA + 4-Oxobutanoate | cytosol | 1.2.1.76 | cdf:CD630_23420 | -
4-Hydroxybutanoate:NAD+ oxidoreductase | NADH + H+ + 4-Oxobutanoate <=> NAD + 4-Hydroxybutanoate | cytosol | 1.1.1.61, 1.2.1.16 | cdc:CD196_2181 | -
RXN-8889 | 4-Hydroxybutanoate + Acetyl-CoA <=> 4-Hydroxybutyryl-CoA + Acetate | cytosol | 2.8.3.- | cdf:CD630_23390 or med:MELS_0437 or ctyk:CTK_C07660 | -
Butanoyl-CoA:acetate CoA-transferase | Acetate + Butyryl-CoA <=> Acetyl-CoA + Butyrate | cytosol | 2.8.3.8 | cdf:CD630_26780 or cdc:CD196_2518 | -

Genes: cni:Calni_0776, cdf:CD630_07150, cdf:CD630_24250, ddf:DEFDS_1240, cdf:CD630_01120, cdf:CD630_24260, cdf:CD630_01130, cdf:CD630_23790, cdf:CD630_23410, cdf:CD630_26780, cdc:CD196_2518, cdf:CD630_23390, med:MELS_0437, ctyk:CTK_C07660, cdc:CD196_2181, cdf:CD630_23420

Subsystem: Butanoate metabolism